Biosynthesis of secondary metabolites - Pseudomonas sp. NS1(2017) (part 3 of 3)
KEGG pathway psns01110
Organism: Pseudomonas sp. NS1(2017) (Prokaryotes > Bacteria > other Gammaproteobacteria > Pseudomonas)
The steps and any description are KEGG's general ones. This genome's genes are matched to them by orthology.
Only part of this genome's gene assignments is listed here.

[Further reactions]
N-Acetyl-L-glutamate 5-semialdehyde <=> N-Acetyl-L-glutamate 5-phosphate. N-Acetyl-L-glutamate 5-semialdehyde + Orthophosphate + NADP+ <=> N-Acetyl-L-glutamate 5-phosphate + NADPH + H+ (R03443, EC 1.2.1.38). Catalysed by N-acetyl-gamma-glutamyl-phosphate reductase: CI807_03240.
L-Ornithine <=> Putrescine. L-Ornithine <=> Putrescine + CO2 (R00670, EC 4.1.1.17). Catalysed by ornithine decarboxylase: CI807_10970.
L-Ornithine <=> L-Proline. L-Ornithine <=> L-Proline + Ammonia (R00671, EC 4.3.1.12). Catalysed by ornithine cyclodeaminase: CI807_17980.
sn-Glycerol 3-phosphate <=> Glycerone phosphate. sn-Glycerol 3-phosphate + NAD+ <=> Glycerone phosphate + NADH + H+ (R00842, EC 1.1.1.94). Catalysed by glycerol-3-phosphate dehydrogenase (NAD(P)+): CI807_16205.
sn-Glycerol 3-phosphate <=> Glycerone phosphate. sn-Glycerol 3-phosphate + NADP+ <=> Glycerone phosphate + NADPH + H+ (R00844, EC 1.1.1.94). Catalysed by glycerol-3-phosphate dehydrogenase (NAD(P)+): CI807_16205.
sn-Glycerol 3-phosphate <=> Glycerone phosphate. sn-Glycerol 3-phosphate + FAD <=> Glycerone phosphate + FADH2 (R00848, EC 1.1.5.3). Catalysed by glycerol-3-phosphate dehydrogenase: CI807_12655, CI807_19135.
sn-Glycerol 3-phosphate <=> 1-Acyl-sn-glycerol 3-phosphate. sn-Glycerol 3-phosphate + Acyl-CoA <=> 1-Acyl-sn-glycerol 3-phosphate + CoA (R00851, EC 2.3.1.15). Catalysed by glycerol-3-phosphate O-acyltransferase: CI807_13145.
sn-Glycerol 3-phosphate <=> 1-Acyl-sn-glycerol 3-phosphate. Acyl phosphate + sn-Glycerol 3-phosphate <=> 1-Acyl-sn-glycerol 3-phosphate + Orthophosphate (R12241, EC 2.3.1.275). Catalysed by acyl phosphate:glycerol-3-phosphate acyltransferase: CI807_03440.
D-Ribulose 5-phosphate <=> D-Xylulose 5-phosphate (R01529, EC 5.1.3.1). Catalysed by ribulose-phosphate 3-epimerase: CI807_03315.
2-Polyprenyl-6-methoxy-1,4-benzoquinone <=> 2-Polyprenyl-3-methyl-6-methoxy-1,4-benzoquinone. 2-Polyprenyl-6-methoxy-1,4-benzoquinone + S-Adenosyl-L-methionine <=> 2-Polyprenyl-3-methyl-6-methoxy-1,4-benzoquinone + S-Adenosyl-L-homocysteine (R08774). Catalysed by demethylmenaquinone methyltransferase / 2-methoxy-6-polyprenyl-1,4-benzoquinol methylase: CI807_08640.
2-Polyprenyl-3-methyl-6-methoxy-1,4-benzoquinone <=> 2-Polyprenyl-3-methyl-5-hydroxy-6-methoxy-1,4-benzoquinone. 2-Polyprenyl-3-methyl-6-methoxy-1,4-benzoquinone + Reduced acceptor + Oxygen <=> 2-Polyprenyl-3-methyl-5-hydroxy-6-methoxy-1,4-benzoquinone + Acceptor + H2O (R08775, EC 1.14.13.-). Catalysed by 3-demethoxyubiquinol 3-hydroxylase: CI807_03270.
D-Fructose 1,6-bisphosphate <=> Glycerone phosphate + D-Glyceraldehyde 3-phosphate (R01068, EC 4.1.2.13). Catalysed by fructose-bisphosphate aldolase, class II: fba (CI807_04160).
D-Glyceraldehyde 3-phosphate <=> Glycerone phosphate (R01015, EC 5.3.1.1). Catalysed by triosephosphate isomerase (TIM): CI807_01860.
D-Glyceraldehyde 3-phosphate <=> 3-Phospho-D-glyceroyl phosphate. D-Glyceraldehyde 3-phosphate + Orthophosphate + NAD+ <=> 3-Phospho-D-glyceroyl phosphate + NADH + H+ (R01061, EC 1.2.1.12). Catalysed by glyceraldehyde 3-phosphate dehydrogenase (phosphorylating): gap (CI807_14695), gap (CI807_31060).
D-Glyceraldehyde 3-phosphate + D-Fructose 6-phosphate <=> D-Erythrose 4-phosphate + D-Xylulose 5-phosphate. D-Fructose 6-phosphate + D-Glyceraldehyde 3-phosphate <=> D-Erythrose 4-phosphate + D-Xylulose 5-phosphate (R01067, EC 2.2.1.1). Catalysed by transketolase: tkt (CI807_04185), tkt (CI807_24525).
D-Glyceraldehyde 3-phosphate + Sedoheptulose 7-phosphate <=> D-Xylulose 5-phosphate + D-Ribose 5-phosphate. Sedoheptulose 7-phosphate + D-Glyceraldehyde 3-phosphate <=> D-Ribose 5-phosphate + D-Xylulose 5-phosphate (R01641, EC 2.2.1.1). Catalysed by transketolase: tkt.
D-Ribose 5-phosphate <=> 5-Phospho-alpha-D-ribose 1-diphosphate. ATP + D-Ribose 5-phosphate <=> AMP + 5-Phospho-alpha-D-ribose 1-diphosphate (R01049, EC 2.7.6.1). Catalysed by ribose-phosphate pyrophosphokinase: CI807_10465.
D-Ribose 5-phosphate <=> D-Ribulose 5-phosphate (R01056, EC 5.3.1.6). Catalysed by ribose 5-phosphate isomerase A: CI807_04825; ribose 5-phosphate isomerase B: rpiB (CI807_24650).
D-Glyceraldehyde 3-phosphate + Sedoheptulose 7-phosphate <=> D-Erythrose 4-phosphate + D-Fructose 6-phosphate. Sedoheptulose 7-phosphate + D-Glyceraldehyde 3-phosphate <=> D-Erythrose 4-phosphate + D-Fructose 6-phosphate (R08575, EC 2.2.1.2). Catalysed by transaldolase: tal (CI807_14790), CI807_16975.
D-Fructose 6-phosphate <=> D-Fructose 1,6-bisphosphate. D-Fructose 1,6-bisphosphate + H2O <=> D-Fructose 6-phosphate + Orthophosphate (R00762, EC 3.1.3.11). Catalysed by fructose-1,6-bisphosphatase I: CI807_08455.
2-Oxoadipate <=> Glutaryl-CoA. 2-Oxoadipate + CoA + NAD+ <=> Glutaryl-CoA + CO2 + NADH + H+ (R01933, EC 1.2.1.-). Catalysed by dihydrolipoyl dehydrogenase: lpdA; 2-oxoglutarate dehydrogenase E2 component (dihydrolipoamide succinyltransferase): CI807_16105.
Glutaryl-CoA <=> Crotonoyl-CoA. Glutaryl-CoA + Electron-transferring flavoprotein <=> Crotonoyl-CoA + Reduced electron-transferring flavoprotein + CO2 (R02488, EC 1.3.8.6). Catalysed by glutaryl-CoA dehydrogenase: CI807_07025.
Indole <=> L-Tryptophan. L-Serine + Indole <=> L-Tryptophan + H2O (R00674, EC 4.2.1.20). Catalysed by tryptophan synthase alpha chain: CI807_06625; tryptophan synthase beta chain: trpB.
Shikimate <=> 3-Dehydroshikimate. Shikimate + PQQ <=> 3-Dehydroshikimate + PQQH2 (R02415, EC 1.1.5.8). Catalysed by quinate dehydrogenase (quinone): CI807_25195.
L-Arginine <=> Urea + L-Ornithine. L-Arginine + H2O <=> L-Ornithine + Urea (R00551, EC 3.5.3.1). Catalysed by arginase: CI807_19140.
L-Arginine <=> L-Citrulline. L-Arginine + H2O <=> L-Citrulline + Ammonia (R00552, EC 3.5.3.6). Catalysed by arginine deiminase: arcA (CI807_30680).
L-Arginine <=> Agmatine. L-Arginine <=> Agmatine + CO2 (R00566, EC 4.1.1.19). Catalysed by arginine decarboxylase: CI807_20005; arginine decarboxylase: speA (CI807_09845).
Agmatine <=> N-Carbamoylputrescine. Agmatine + H2O <=> N-Carbamoylputrescine + Ammonia (R01416, EC 3.5.3.12). Catalysed by agmatine deiminase: aguA (CI807_07970), CI807_25070, CI807_25085.
Prephenate <=> 3-(4-Hydroxyphenyl)pyruvate. Prephenate + NAD+ <=> 3-(4-Hydroxyphenyl)pyruvate + CO2 + NADH + H+ (R01728, EC 1.3.1.12). Catalysed by cyclohexadieny/prephenate dehydrogenase / 3-phosphoshikimate 1-carboxyvinyltransferase: CI807_15280.
Isocitrate <=> Oxalosuccinate. Isocitrate + NADP+ <=> Oxalosuccinate + NADPH + H+ (R01899, EC 1.1.1.42). Catalysed by isocitrate dehydrogenase: CI807_18200, CI807_18205.
Oxalosuccinate <=> 2-Oxoglutarate. Oxalosuccinate <=> 2-Oxoglutarate + CO2 (R00268, EC 1.1.1.42). Catalysed by isocitrate dehydrogenase: CI807_18200, CI807_18205.
(S)-Malate <=> Oxaloacetate. (S)-Malate + Quinone <=> Oxaloacetate + Hydroquinone (R00361, EC 1.1.5.4). Catalysed by malate dehydrogenase (quinone): mqo (CI807_11425), mqo (CI807_15100).
(S)-Malate <=> Fumarate. (S)-Malate <=> Fumarate + H2O (R01082, EC 4.2.1.2). Catalysed by fumarate hydratase, class I: CI807_31000; fumarate hydratase, class II: aspA (CI807_11275), fumC (CI807_19160), CI807_27675.
D-Glucose 1-phosphate <=> alpha-D-Glucose 6-phosphate (R00959, EC 5.4.2.2). Catalysed by phosphoglucomutase: CI807_21885; phosphomannomutase / phosphoglucomutase: CI807_05645.
alpha-D-Glucose 6-phosphate <=> beta-D-Glucose 6-phosphate (R02739, EC 5.1.3.15, 5.3.1.9). Catalysed by glucose-6-phosphate 1-epimerase: CI807_05985; glucose-6-phosphate isomerase: CI807_01780.
beta-D-Glucose 6-phosphate <=> D-Glucono-1,5-lactone 6-phosphate. beta-D-Glucose 6-phosphate + NADP+ <=> D-Glucono-1,5-lactone 6-phosphate + NADPH + H+ (R02736, EC 1.1.1.363, 1.1.1.49). Catalysed by glucose-6-phosphate 1-dehydrogenase: CI807_20225, zwf (CI807_30470).
D-Glucono-1,5-lactone 6-phosphate <=> 6-Phospho-D-gluconate. D-Glucono-1,5-lactone 6-phosphate + H2O <=> 6-Phospho-D-gluconate (R02035, EC 3.1.1.31). Catalysed by 6-phosphogluconolactonase: pgl (CI807_30465); 6-phosphogluconolactonase: CI807_24005.
6-Phospho-D-gluconate <=> D-Ribulose 5-phosphate. 6-Phospho-D-gluconate + NADP+ <=> D-Ribulose 5-phosphate + CO2 + NADPH + H+ (R01528, EC 1.1.1.44). Catalysed by 6-phosphogluconate dehydrogenase: gnd (CI807_20220).
6-Phospho-D-gluconate <=> D-Ribulose 5-phosphate. 6-Phospho-D-gluconate + NAD+ <=> D-Ribulose 5-phosphate + CO2 + NADH + H+ (R10221, EC 1.1.1.343). Catalysed by 6-phosphogluconate dehydrogenase: gnd.
beta-D-Glucose 6-phosphate <=> D-Glucono-1,5-lactone 6-phosphate. beta-D-Glucose 6-phosphate + NAD+ <=> D-Glucono-1,5-lactone 6-phosphate + NADH + H+ (R10907, EC 1.1.1.363). Catalysed by glucose-6-phosphate 1-dehydrogenase: CI807_20225, zwf.
alpha-D-Glucose 6-phosphate <=> beta-D-Fructose 6-phosphate (R02740, EC 5.3.1.9). Catalysed by glucose-6-phosphate isomerase: CI807_01780.
alpha-D-Glucose 6-phosphate <=> D-Fructose 6-phosphate (R13199, EC 5.3.1.9). Catalysed by glucose-6-phosphate isomerase: CI807_01780.
D-Glucose 1-phosphate <=> D-Glucose 6-phosphate (R08639, EC 5.4.2.2). Catalysed by phosphoglucomutase: CI807_21885; phosphomannomutase / phosphoglucomutase: CI807_05645.
D-Glucose 6-phosphate <=> D-Glucose. ATP + D-Glucose <=> ADP + D-Glucose 6-phosphate (R00299, EC 2.7.1.2). Catalysed by glucokinase: CI807_31050.
D-Gluconic acid <=> 6-Phospho-D-gluconate. ATP + D-Gluconic acid <=> ADP + 6-Phospho-D-gluconate (R01737, EC 2.7.1.12). Catalysed by gluconokinase: CI807_30295.
D-Glucose <=> D-Glucono-1,5-lactone. D-Glucose + Ubiquinone <=> D-Glucono-1,5-lactone + Ubiquinol (R06620, EC 1.1.5.2). Catalysed by quinoprotein glucose dehydrogenase: CI807_12315.
D-Glucose 6-phosphate <=> D-Fructose 6-phosphate (R00771, EC 5.3.1.9). Catalysed by glucose-6-phosphate isomerase: CI807_01780.
1D-myo-Inositol 3-phosphate <=> myo-Inositol. 1D-myo-Inositol 3-phosphate + H2O <=> myo-Inositol + Orthophosphate (R01187, EC 3.1.3.25). Catalysed by myo-inositol-1(or 4)-monophosphatase: CI807_00410.
myo-Inositol <=> 2,4,6/3,5-Pentahydroxycyclohexanone. myo-Inositol + NAD+ <=> 2,4,6/3,5-Pentahydroxycyclohexanone + NADH + H+ (R01183, EC 1.1.1.18). Catalysed by myo-inositol 2-dehydrogenase / D-chiro-inositol 1-dehydrogenase: CI807_19840, iolG (CI807_23645), CI807_25050.
Starch <=> D-Glucose 1-phosphate. Starch + Orthophosphate <=> Amylose + D-Glucose 1-phosphate (R02111, EC 2.4.1.1). Catalysed by glycogen phosphorylase: CI807_08440; 4-alpha-glucanotransferase: malQ (CI807_23300).
Starch <=> Maltose + Dextrin. Starch <=> Dextrin + Maltose (R02112, EC 3.2.1.1). Catalysed by maltose alpha-D-glucosyltransferase / alpha-amylase: treS (CI807_20585).
Maltodextrin <=> Maltose. Maltodextrin + H2O <=> Maltose (R11262, EC 3.2.1.1). Catalysed by maltose alpha-D-glucosyltransferase / alpha-amylase: treS.
L-Homoserine <=> O-Succinyl-L-homoserine. Succinyl-CoA + L-Homoserine <=> CoA + O-Succinyl-L-homoserine (R01777, EC 2.3.1.46). Catalysed by homoserine O-acetyltransferase/O-succinyltransferase: CI807_04510.
Succinate <=> Succinyl-CoA. ATP + Succinate + CoA <=> ADP + Orthophosphate + Succinyl-CoA (R00405, EC 6.2.1.5). Catalysed by succinyl-CoA synthetase alpha subunit: CI807_16120; succinyl-CoA synthetase beta subunit: CI807_16115.
Succinate <=> Fumarate. Quinone + Succinate <=> Hydroquinone + Fumarate (R02164, EC 1.3.5.1). Catalysed by succinate dehydrogenase flavoprotein subunit: CI807_16090; succinate dehydrogenase iron-sulfur subunit: sdhB (CI807_16095); succinate dehydrogenase cytochrome b subunit: sdhC (CI807_16080); succinate dehydrogenase membrane anchor subunit: sdhD (CI807_16085).
Succinate <=> Succinyl-CoA. Succinyl-CoA + Acetate <=> Acetyl-CoA + Succinate (R10343, EC 2.8.3.18). Catalysed by succinyl-CoA:acetate CoA-transferase: CI807_07000.
L-Threonine <=> Glycine. L-Threonine <=> Glycine + Acetaldehyde (R00751, EC 4.1.2.48). Catalysed by threonine aldolase: CI807_03925, CI807_10920, CI807_29950.
L-Threonine <=> 2-Oxobutanoate. L-Threonine <=> 2-Oxobutanoate + Ammonia (R00996, EC 4.3.1.19). Catalysed by threonine dehydratase: ilvA.
Penicillin <=> 6-Aminopenicillanate. Penicillin + H2O <=> Carboxylate + 6-Aminopenicillanate (R02170, EC 3.5.1.11). Catalysed by penicillin G amidase: CI807_04900.
Fe-coproporphyrin III <=> Coproporphyrin III. Fe-coproporphyrin III + 2 H+ <=> Coproporphyrin III + Fe2+ (R11329, EC 4.99.1.9). Catalysed by protoporphyrin/coproporphyrin ferrochelatase: CI807_10585.
Aminofructose 6-phosphate <=> Iminoerythrose 4-phosphate. Aminofructose 6-phosphate + D-Ribose 5-phosphate <=> Iminoerythrose 4-phosphate + Sedoheptulose 7-phosphate (R06590, EC 2.2.1.1). Catalysed by transketolase: tkt.
AMP <=> ADP. ATP + AMP <=> 2 ADP (R00127, EC 2.7.4.3). Catalysed by adenylate kinase: CI807_13070.
IMP <=> 1-(5'-Phosphoribosyl)-5-formamido-4-imidazolecarboxamide. IMP + H2O <=> 1-(5'-Phosphoribosyl)-5-formamido-4-imidazolecarboxamide (R01127, EC 3.5.4.10). Catalysed by phosphoribosylaminoimidazolecarboxamide formyltransferase / IMP cyclohydrolase: CI807_09780.
IMP <=> Xanthosine 5'-phosphate. IMP + NAD+ + H2O <=> Xanthosine 5'-phosphate + NADH + H+ (R01130, EC 1.1.1.205). Catalysed by IMP dehydrogenase: CI807_00265.
Xanthosine 5'-phosphate <=> Xanthine. Xanthosine 5'-phosphate + Diphosphate <=> Xanthine + 5-Phospho-alpha-D-ribose 1-diphosphate (R02142, EC 2.4.2.22, 2.4.2.8). Catalysed by hypoxanthine phosphoribosyltransferase: CI807_11405; xanthine phosphoribosyltransferase: CI807_05525.
Xanthosine 5'-phosphate <=> Xanthosine. Xanthosine 5'-phosphate + H2O <=> Xanthosine + Orthophosphate (R02719, EC 3.1.3.5). Catalysed by 5'-nucleotidase: CI807_15595; 5'/3'-nucleotidase: CI807_13365.
Xanthosine <=> Xanthine. Xanthosine + H2O <=> Xanthine + D-Ribose (R02143, EC 3.2.2.1). Catalysed by purine nucleosidase: CI807_21095.
Xanthosine <=> Xanthine. Xanthosine + Orthophosphate <=> Xanthine + alpha-D-Ribose 1-phosphate (R02297, EC 2.4.2.1). Catalysed by purine/pyrimidine-nucleoside phosphorylase: CI807_28095.
L-Asparagine <=> L-Aspartate. L-Asparagine + H2O <=> L-Aspartate + Ammonia (R00485, EC 3.5.1.1, 3.5.1.38). Catalysed by L-asparaginase: CI807_06025; glutamin-(asparagin-)ase: CI807_26910.
Sulfate <=> Adenylyl sulfate. ATP + Sulfate <=> Diphosphate + Adenylyl sulfate (R00529, EC 2.7.7.4). Catalysed by bifunctional enzyme CysN/CysC: CI807_10610; sulfate adenylyltransferase subunit 2: CI807_10605.
L-Asparagine <=> L-Aspartate. ATP + L-Aspartate + L-Glutamine + H2O <=> AMP + Diphosphate + L-Asparagine + L-Glutamate (R00578, EC 6.3.5.4). Catalysed by asparagine synthase (glutamine-hydrolysing): asnB (CI807_16935), asnB (CI807_18945), CI807_27710.
N-Acetylornithine <=> L-Ornithine. N-Acetylornithine + H2O <=> Acetate + L-Ornithine (R00669, EC 3.5.1.16). Catalysed by acetylornithine deacetylase: CI807_05025, argE (CI807_19635), argE (CI807_21285).
Ethanol <=> Acetaldehyde. Ethanol + NADP+ <=> Acetaldehyde + NADPH + H+ (R00746, EC 1.1.1.2). Catalysed by alcohol dehydrogenase (NADP+): CI807_24960, CI807_29610.
Ethanol <=> Acetaldehyde. Ethanol + NAD+ <=> Acetaldehyde + NADH + H+ (R00754, EC 1.1.1.1). Catalysed by S-(hydroxymethyl)glutathione dehydrogenase / alcohol dehydrogenase: CI807_13345; alcohol dehydrogenase: CI807_13950.
5-Phosphoribosylamine <=> 5-Phospho-alpha-D-ribose 1-diphosphate. 5-Phosphoribosylamine + Diphosphate + L-Glutamate <=> L-Glutamine + 5-Phospho-alpha-D-ribose 1-diphosphate + H2O (R01072, EC 2.4.2.14). Catalysed by amidophosphoribosyltransferase: CI807_27020.
L-Leucine <=> 4-Methyl-2-oxopentanoate. L-Leucine + H2O + NAD+ <=> 4-Methyl-2-oxopentanoate + Ammonia + NADH + H+ (R01088, EC 1.4.1.9). Catalysed by leucine dehydrogenase: CI807_12025.
L-Leucine <=> 4-Methyl-2-oxopentanoate. L-Leucine + 2-Oxoglutarate <=> 4-Methyl-2-oxopentanoate + L-Glutamate (R01090, EC 2.6.1.42). Catalysed by branched-chain amino acid aminotransferase: CI807_26665.
Butanoyl-CoA <=> Crotonoyl-CoA. Butanoyl-CoA + NAD+ <=> Crotonoyl-CoA + NADH + H+ (R01171, EC 1.3.1.44). Catalysed by enoyl-[acyl-carrier protein] reductase / trans-2-enoyl-CoA reductase (NAD+): CI807_15150.
Butanoyl-CoA <=> Crotonoyl-CoA. Butanoyl-CoA + FAD <=> FADH2 + Crotonoyl-CoA (R01175, EC 1.3.3.6, 1.3.8.1, 1.3.8.7). Catalysed by acyl-CoA oxidase: CI807_03770; butyryl-CoA dehydrogenase: CI807_22545; acyl-CoA dehydrogenase: CI807_17535, CI807_23775, CI807_25760, CI807_29075.
alpha-D-Glucose <=> beta-D-Glucose (R01602, EC 5.1.3.3). Catalysed by aldose 1-epimerase: CI807_25110, CI807_26150.
beta-D-Glucose <=> beta-D-Glucose 6-phosphate. ATP + beta-D-Glucose <=> ADP + beta-D-Glucose 6-phosphate (R01600, EC 2.7.1.2). Catalysed by glucokinase: CI807_31050.
Apo-[acyl-carrier protein] <=> Acyl-carrier protein. CoA + Apo-[acyl-carrier protein] <=> Adenosine 3',5'-bisphosphate + Acyl-carrier protein (R01625, EC 2.7.8.7). Catalysed by enterobactin synthetase component D / holo-[acyl-carrier protein] synthase: CI807_29820.
alpha-D-Glucose <=> alpha-D-Glucose 6-phosphate. ATP + alpha-D-Glucose <=> ADP + alpha-D-Glucose 6-phosphate (R01786, EC 2.7.1.2). Catalysed by glucokinase: CI807_31050.
(S)-3-Hydroxybutanoyl-CoA <=> Acetoacetyl-CoA. (S)-3-Hydroxybutanoyl-CoA + NAD+ <=> Acetoacetyl-CoA + NADH + H+ (R01975, EC 1.1.1.35). Catalysed by 3-hydroxyacyl-CoA dehydrogenase / enoyl-CoA hydratase / 3-hydroxybutyryl-CoA epimerase: CI807_29515; 3-hydroxyacyl-CoA dehydrogenase / enoyl-CoA hydratase / 3-hydroxybutyryl-CoA epimerase / enoyl-CoA isomerase: fadB (CI807_14630).
N-Acetylornithine <=> N-Acetyl-L-glutamate 5-semialdehyde. N-Acetylornithine + 2-Oxoglutarate <=> N-Acetyl-L-glutamate 5-semialdehyde + L-Glutamate (R02283, EC 2.6.1.11). Catalysed by acetylornithine/N-succinyldiaminopimelate aminotransferase: CI807_03650, CI807_15165.
Prunasin <=> Mandelonitrile. Prunasin + H2O <=> Mandelonitrile + D-Glucose (R02558, EC 3.2.1.21). Catalysed by beta-glucosidase: CI807_13885.
Prunasin <=> Amygdalin. Prunasin + D-Glucose <=> Amygdalin + H2O (R02985, EC 3.2.1.21). Catalysed by beta-glucosidase: CI807_13885.
(S)-3-Hydroxybutanoyl-CoA <=> Crotonoyl-CoA. (S)-3-Hydroxybutanoyl-CoA <=> Crotonoyl-CoA + H2O (R03026, EC 4.2.1.17). Catalysed by enoyl-CoA hydratase: CI807_22540, CI807_27595; 3-hydroxyacyl-CoA dehydrogenase / enoyl-CoA hydratase / 3-hydroxybutyryl-CoA epimerase: CI807_29515; 3-hydroxyacyl-CoA dehydrogenase / enoyl-CoA hydratase / 3-hydroxybutyryl-CoA epimerase / enoyl-CoA isomerase: fadB.
(S)-2-Methylbutanoyl-CoA <=> 2-Methylbut-2-enoyl-CoA. (S)-2-Methylbutanoyl-CoA + Acceptor <=> 2-Methylbut-2-enoyl-CoA + Reduced acceptor (R03172, EC 1.3.8.1, 1.3.8.7). Catalysed by butyryl-CoA dehydrogenase: CI807_22545; acyl-CoA dehydrogenase: CI807_17535, CI807_23775, CI807_25760, CI807_29075.
Links (S)-2-Methylbutanoyl-CoA and CoA. (S)-2-Methylbutanoyl-CoA + Enzyme N6-(dihydrolipoyl)lysine <=> CoA + [Dihydrolipoyllysine-residue (2-methylpropanoyl)transferase] S-(2-methylbutanoyl)dihydrolipoyllysine (R03174, EC 2.3.1.168). Catalysed by 2-oxoisovalerate dehydrogenase E2 component (dihydrolipoyl transacylase): CI807_26655.
5-Phosphoribosylamine <=> 5'-Phosphoribosylglycinamide. ATP + 5-Phosphoribosylamine + Glycine <=> ADP + Orthophosphate + 5'-Phosphoribosylglycinamide (R04144, EC 6.3.4.13). Catalysed by phosphoribosylamine---glycine ligase: CI807_09770.
5'-Phosphoribosylglycinamide <=> 5'-Phosphoribosyl-N-formylglycinamide. 10-Formyltetrahydrofolate + 5'-Phosphoribosylglycinamide <=> Tetrahydrofolate + 5'-Phosphoribosyl-N-formylglycinamide (R04325, EC 2.1.2.2). Catalysed by phosphoribosylglycinamide formyltransferase 1: CI807_28605.
5'-Phosphoribosyl-N-formylglycinamide <=> 2-(Formamido)-N1-(5'-phosphoribosyl)acetamidine. ATP + 5'-Phosphoribosyl-N-formylglycinamide + L-Glutamine + H2O <=> ADP + Orthophosphate + 2-(Formamido)-N1-(5'-phosphoribosyl)acetamidine + L-Glutamate (R04463, EC 6.3.5.3). Catalysed by phosphoribosylformylglycinamidine synthase: CI807_00200.
2-(Formamido)-N1-(5'-phosphoribosyl)acetamidine <=> Aminoimidazole ribotide. ATP + 2-(Formamido)-N1-(5'-phosphoribosyl)acetamidine <=> ADP + Orthophosphate + Aminoimidazole ribotide (R04208, EC 6.3.3.1). Catalysed by phosphoribosylformylglycinamidine cyclo-ligase: CI807_28600.
Aminoimidazole ribotide <=> 5-Carboxyamino-1-(5-phospho-D-ribosyl)imidazole. ATP + Aminoimidazole ribotide + HCO3- <=> ADP + Orthophosphate + 5-Carboxyamino-1-(5-phospho-D-ribosyl)imidazole (R07404, EC 6.3.4.18). Catalysed by 5-(carboxyamino)imidazole ribonucleotide synthase: CI807_06000.
5-Carboxyamino-1-(5-phospho-D-ribosyl)imidazole <=> 1-(5-Phospho-D-ribosyl)-5-amino-4-imidazolecarboxylate (R07405, EC 5.4.99.18). Catalysed by 5-(carboxyamino)imidazole ribonucleotide mutase: purE (CI807_06005).
1-(5-Phospho-D-ribosyl)-5-amino-4-imidazolecarboxylate <=> 1-(5'-Phosphoribosyl)-5-amino-4-(N-succinocarboxamide)-imidazole. ATP + 1-(5-Phospho-D-ribosyl)-5-amino-4-imidazolecarboxylate + L-Aspartate <=> ADP + Orthophosphate + 1-(5'-Phosphoribosyl)-5-amino-4-(N-succinocarboxamide)-imidazole (R04591, EC 6.3.2.6). Catalysed by phosphoribosylaminoimidazole-succinocarboxamide synthase: CI807_14245.
1-(5'-Phosphoribosyl)-5-amino-4-(N-succinocarboxamide)-imidazole <=> 1-(5'-Phosphoribosyl)-5-amino-4-imidazolecarboxamide. 1-(5'-Phosphoribosyl)-5-amino-4-(N-succinocarboxamide)-imidazole <=> Fumarate + 1-(5'-Phosphoribosyl)-5-amino-4-imidazolecarboxamide (R04559, EC 4.3.2.2). Catalysed by adenylosuccinate lyase: CI807_18180.
1-(5'-Phosphoribosyl)-5-amino-4-imidazolecarboxamide <=> 1-(5'-Phosphoribosyl)-5-formamido-4-imidazolecarboxamide. 10-Formyltetrahydrofolate + 1-(5'-Phosphoribosyl)-5-amino-4-imidazolecarboxamide <=> Tetrahydrofolate + 1-(5'-Phosphoribosyl)-5-formamido-4-imidazolecarboxamide (R04560, EC 2.1.2.3). Catalysed by phosphoribosylaminoimidazolecarboxamide formyltransferase / IMP cyclohydrolase: CI807_09780.
5'-Phosphoribosylglycinamide <=> 5'-Phosphoribosyl-N-formylglycinamide. Formate + ATP + 5'-Phosphoribosylglycinamide <=> ADP + Orthophosphate + 5'-Phosphoribosyl-N-formylglycinamide (R06974, EC 6.3.1.21). Catalysed by phosphoribosylglycinamide formyltransferase 2: CI807_00120.
(2S,3S)-3-Hydroxy-2-methylbutanoyl-CoA <=> 2-Methylacetoacetyl-CoA. (2S,3S)-3-Hydroxy-2-methylbutanoyl-CoA + NAD+ <=> 2-Methylacetoacetyl-CoA + NADH + H+ (R04203, EC 1.1.1.35). Catalysed by 3-hydroxyacyl-CoA dehydrogenase / enoyl-CoA hydratase / 3-hydroxybutyryl-CoA epimerase: CI807_29515; 3-hydroxyacyl-CoA dehydrogenase / enoyl-CoA hydratase / 3-hydroxybutyryl-CoA epimerase / enoyl-CoA isomerase: fadB.
(2S,3S)-3-Hydroxy-2-methylbutanoyl-CoA <=> 2-Methylbut-2-enoyl-CoA. (2S,3S)-3-Hydroxy-2-methylbutanoyl-CoA <=> 2-Methylbut-2-enoyl-CoA + H2O (R04204, EC 4.2.1.17). Catalysed by enoyl-CoA hydratase: CI807_22540, CI807_27595; 3-hydroxyacyl-CoA dehydrogenase / enoyl-CoA hydratase / 3-hydroxybutyryl-CoA epimerase: CI807_29515; 3-hydroxyacyl-CoA dehydrogenase / enoyl-CoA hydratase / 3-hydroxybutyryl-CoA epimerase / enoyl-CoA isomerase: fadB.
2-Octaprenyl-6-methoxy-1,4-benzoquinone <=> 2-Octaprenyl-3-methyl-6-methoxy-1,4-benzoquinone. 2-Octaprenyl-6-methoxy-1,4-benzoquinone + S-Adenosyl-L-methionine <=> 2-Octaprenyl-3-methyl-6-methoxy-1,4-benzoquinone + S-Adenosyl-L-homocysteine (R04990). Catalysed by demethylmenaquinone methyltransferase / 2-methoxy-6-polyprenyl-1,4-benzoquinol methylase: CI807_08640.
2-Octaprenyl-3-methyl-5-hydroxy-6-methoxy-1,4-benzoquinone <=> Ubiquinone-8. 2-Octaprenyl-3-methyl-5-hydroxy-6-methoxy-1,4-benzoquinone + S-Adenosyl-L-methionine <=> Ubiquinone-8 + S-Adenosyl-L-homocysteine (R05614, EC 2.1.1.64). Catalysed by 2-polyprenyl-6-hydroxyphenyl methylase / 3-demethylubiquinone-9 3-methyltransferase: CI807_15240.
Ethanol <=> Acetaldehyde. Ethanol + Ubiquinone <=> Acetaldehyde + Ubiquinol (R09479, EC 1.1.5.5). Catalysed by alcohol dehydrogenase (quinone), cytochrome c subunit: CI807_06720, CI807_25290.
UDP-glucose <=> D-Glucose 1-phosphate. UTP + D-Glucose 1-phosphate <=> Diphosphate + UDP-glucose (R00289, EC 2.7.7.9). Catalysed by UTP--glucose-1-phosphate uridylyltransferase: galU (CI807_22840).
D-Fructose <=> D-Fructose 6-phosphate. ATP + D-Fructose <=> ADP + D-Fructose 6-phosphate (R00760, EC 2.7.1.4). Catalysed by fructokinase: CI807_01575, CI807_20470.
(S)-3-Methyl-2-oxopentanoic acid + Enzyme N6-(lipoyl)lysine <=> [Dihydrolipoyllysine-residue (2-methylpropanoyl)transferase] S-(2-methylbutanoyl)dihydrolipoyllysine + CO2 (R04225, EC 1.2.4.4). Catalysed by 2-oxoisovalerate dehydrogenase E1 component subunit alpha: CI807_26645; 2-oxoisovalerate dehydrogenase E1 component subunit beta: CI807_26650.
Enzyme N6-(dihydrolipoyl)lysine + NAD+ <=> Enzyme N6-(lipoyl)lysine + NADH + H+ (R07618, EC 1.8.1.4). Catalysed by dihydrolipoyl dehydrogenase: lpdA.

[Other genes on the map]
CI807_03405: thiosulfate sulfurtransferase [K02439; EC 2.8.1.1]
CI807_29745: phosphate acetyltransferase PlsX [K03621; EC 2.3.1.274]
CI807_26175: ornithine monooxygenase [K10531; EC 1.14.13.195, 1.14.13.196]
aguB (CI807_25080): (GenBank) N-carbamoylputrescine amidase [K12251; EC 3.5.1.53]
CI807_16940: pyoverdine biosynthesis protein PvcB [K22874; EC 1.14.20.9, 1.14.20.10]
CI807_16945: paerucumarin biosynthesis protein PvcA [K22952; EC 4.1.99.24]

[Modules complete in this genome]
Valine/isoleucine biosynthesis, pyruvate => valine / 2-oxobutanoate => isoleucine (M00019)
Cysteine biosynthesis, serine => cysteine (M00021)
Shikimate pathway, phosphoenolpyruvate + erythrose-4P => chorismate (M00022)
Tryptophan biosynthesis, chorismate => tryptophan (M00023)
Phenylalanine biosynthesis, chorismate => phenylpyruvate => phenylalanine (M00024)
Riboflavin biosynthesis, plants and bacteria, GTP => riboflavin/FMN/FAD (M00125)
Histidine biosynthesis, PRPP => histidine (M00026)
Tyrosine biosynthesis, chorismate => arogenate => tyrosine (M00040)
Ubiquinone biosynthesis, prokaryotes, chorismate (+ polyprenyl-PP) => ubiquinol (M00117)
Threonine biosynthesis, aspartate => homoserine => threonine (M00018)
Leucine biosynthesis, 2-oxoisovalerate => 2-oxoisocaproate (M00432)
dTDP-L-Rha biosynthesis, Glc-1P => dTDP-L-Rha (M00793)
